One subsystem of iVS941_fixed (DanniD3/REI601M_lokaverkefni), a genome-scale metabolic model of an organism or community that the file does not name: 14 reactions.
The model file names no subsystems; reactions are grouped by the subsystem or pathway that their identifiers have in BiGG, VMH, KEGG or MetaCyc, so a group may be only a fragment of its pathway.

1. 2-aceto-2-hydroxybutanoate synthase, EC 2.2.1.6
   H+ + Pyruvate + 2-Oxobutanoate -> CO2 + (S)-2-Aceto-2-hydroxybutanoate  (cytoplasm)

2. ketol-acid reductoisomerase 2-Acetolactate, EC 1.1.1.86
   H+ + NADPH + (S)-2-Aceto-2-hydroxybutanoate <-> NADP+ + (R)-2,3-Dihydroxy-3-methylpentanoate  (cytoplasm)

3. Dihydroxy-acid dehydratase 2,3-dihydroxy-3-methylpentanoate, EC 4.2.1.9
   (R)-2,3-Dihydroxy-3-methylpentanoate -> H2O + (S)-3-Methyl-2-oxopentanoate  (cytoplasm)

4. isoleucine transaminase, EC 2.6.1.42
   2-Oxoglutarate + ile-L <-> glu-L + (S)-3-Methyl-2-oxopentanoate  (cytoplasm)

5. leucine transaminase, EC 2.6.1.42, 2.6.1.6, 2.6.1.67
   2-Oxoglutarate + leu-L <-> glu-L + 4-Methyl-2-oxopentanoate  (cytoplasm)

6. valine transaminase, EC 2.6.1.42, 2.6.1.6
   2-Oxoglutarate + val-L <-> glu-L + 3-Methyl-2-oxobutanoate  (cytoplasm)

7. 2-isopropylmalate synthase, EC 2.3.3.13
   H2O + Acetyl-CoA + 3-Methyl-2-oxobutanoate -> H+ + CoA + 3-Carboxy-3-hydroxy-4-methylpentanoate  (cytoplasm)

8. 2-isopropylmalate hydratase, EC 4.2.1.33
   H2O + 2-Isopropylmaleate <-> 3-Carboxy-3-hydroxy-4-methylpentanoate  (cytoplasm)

9. acetolactate synthase, EC 2.2.1.6
   H+ + 2 Pyruvate -> CO2 + (S)-2-Acetolactate  (cytoplasm)

10. ketol-acid reductoisomerase 2,3-dihydroxy-3-methylbutanoate, EC 1.1.1.383, 1.1.1.86
   NADP+ + (R)-2,3-Dihydroxy-3-methylbutanoate <-> H+ + NADPH + (S)-2-Acetolactate  (cytoplasm)

11. dihydroxy-acid dehydratase 2,3-dihydroxy-3-methylbutanoate, EC 4.2.1.9
   (R)-2,3-Dihydroxy-3-methylbutanoate -> H2O + 3-Methyl-2-oxobutanoate  (cytoplasm)

12. 3-isopropylmalate dehydrogenase, EC 1.1.1.85
   NAD+ + 3-Carboxy-2-hydroxy-4-methylpentanoate -> H+ + NADH + 3-Carboxy-4-methyl-2-oxopentanoate  (cytoplasm)

13. 2-Oxo-4-methyl-3-carboxypentanoate decarboxylation, EC 1.1.1.85
   H+ + 3-Carboxy-4-methyl-2-oxopentanoate -> CO2 + 4-Methyl-2-oxopentanoate  (cytoplasm)

14. 3-isopropylmalate dehydratase, EC 4.2.1.33
   3-Carboxy-2-hydroxy-4-methylpentanoate <-> H2O + 2-Isopropylmaleate  (cytoplasm)

Subsystem: Valine, leucine, and isoleucine metabolism